Empty model structure (CompBtBs/COBRAxy): ['N-A']
Organism: an organism or community that the file does not name
5 reactions and 4 genes.

1. cBCAT1, EC 2.6.1.42
   AKGc + isoleucinec <-> 3mopc + glutamatec  (cytosol)
   Genes: G_HGNC:976 [HGNC:976]

2. Transport3mop
   3mopc [cytosol] + Hc [cytosol] -> 3mopm [mitochondrium] + Hm [mitochondrium]

3. mBCAT1, EC 2.6.1.42
   AKGm + isoleucinem <-> 3mopm + glutamatem  (mitochondrium)
   Genes: G_HGNC:977 [HGNC:977]

4. TransportIle
   isoleucinec [cytosol] <-> isoleucinem [mitochondrium]

5. Thymidine kinase (ATP:thymidine), EC 2.7.1.145, 2.7.1.21
   ATPc + Thymidine -> ADPc + dTMPc + Hc  (cytosol)
   Genes: G_HGNC:11831 [HGNC:11831] or G_HGNC:11830 [HGNC:11830]